Model Exported from COBRA Toolbox (emilpaulitz/PCM): MetaCyc:L-phenylalanine biosynthesis III (cytosolic, plants)
Organism: an organism or community that the file does not name
8 reactions and 4 genes.

1. prephenate hydro-lyase (decarboxylating; phenylpyruvate-forming), EC 4.2.1.91
   H+, proton + Prephenate => H2O, water + Phenylpyruvate + CO2, carbon dioxide  (chloroplast)
   Genes: ATBay_0_1G17160

2. prephenate hydro-lyase (decarboxylating; phenylpyruvate-forming) (reversible), EC 4.2.1.91
   H2O, water + Phenylpyruvate + CO2, carbon dioxide => H+, proton + Prephenate  (chloroplast)
   Genes: ATBay_0_1G17160

3. prephenate hydro-lyase (decarboxylating; phenylpyruvate-forming), EC 4.2.1.91
   H+, proton + Prephenate => H2O, water + Phenylpyruvate + CO2, carbon dioxide  (chloroplast)
   Genes: ATBay_0_2G27310

4. prephenate hydro-lyase (decarboxylating; phenylpyruvate-forming) (reversible), EC 4.2.1.91
   H2O, water + Phenylpyruvate + CO2, carbon dioxide => H+, proton + Prephenate  (chloroplast)
   Genes: ATBay_0_2G27310

5. prephenate hydro-lyase (decarboxylating; phenylpyruvate-forming), EC 4.2.1.91
   H+, proton + Prephenate => H2O, water + Phenylpyruvate + CO2, carbon dioxide  (chloroplast)
   Genes: ATBay_0_3G16940

6. prephenate hydro-lyase (decarboxylating; phenylpyruvate-forming) (reversible), EC 4.2.1.91
   H2O, water + Phenylpyruvate + CO2, carbon dioxide => H+, proton + Prephenate  (chloroplast)
   Genes: ATBay_0_3G16940

7. prephenate hydro-lyase (decarboxylating; phenylpyruvate-forming), EC 4.2.1.91
   H+, proton + Prephenate => H2O, water + Phenylpyruvate + CO2, carbon dioxide  (chloroplast)
   Genes: ATBay_0_5G29330

8. prephenate hydro-lyase (decarboxylating; phenylpyruvate-forming) (reversible), EC 4.2.1.91
   H2O, water + Phenylpyruvate + CO2, carbon dioxide => H+, proton + Prephenate  (chloroplast)
   Genes: ATBay_0_5G29330